EXC-STARCH-N27 in an organism or community that the file does not name
Subsystem of Cecum.out.p_ctg.gfa.seq.fa.len.circular.fa.045 (ParkinsonLab/ChickenGIT_modeling), a genome-scale metabolic model of an organism or community that the file does not name. It holds 3 reactions and 2 genes.

1. ATP phosphohydrolase (protein-secreting) (rxn00062_c0), EC 7.5.2.1, 3.6.3.19
   H2O + ATP → Phosphate + H+ + ADP  (cytosol)
   Genes: Cecum_out_p_ctg_gfa_seq_fa_len_circular__661712_660219

2. Maltose-ABC transport (rxn05170_c0), EC 3.6.3.18, 3.6.3.19, 3.A.1.1.-
   H2O [cytosol] + ATP [cytosol] + Maltose [extracellular space] → Phosphate [cytosol] + H+ [cytosol] + ADP [cytosol] + Maltose [cytosol]
   Genes: Cecum_out_p_ctg_gfa_seq_fa_len_circular__1760846_1761769

3. ATP phosphohydrolase (disaccharide-importing) (rxn05608_c0), EC 3.6.3.18, 7.5.2.2
   H2O [cytosol] + ATP [cytosol] + Amylotriose [extracellular space] → Phosphate [cytosol] + H+ [cytosol] + ADP [cytosol] + Amylotriose [cytosol]
   Genes: Cecum_out_p_ctg_gfa_seq_fa_len_circular__1760846_1761769

Genes: Cecum_out_p_ctg_gfa_seq_fa_len_circular__661712_660219, Cecum_out_p_ctg_gfa_seq_fa_len_circular__1760846_1761769